SRR9220717.asm1 (Gibbons-Lab/2021_microbiome_course_data): Threonine and Lysine Metabolism
Organism: an organism or community that the file does not name
18 reactions and 32 genes.
The model file names no subsystems; reactions are grouped by the subsystem or pathway that their identifiers have in BiGG, VMH, KEGG or MetaCyc, so a group may be only a fragment of its pathway.

1. Aminopropanol dehydrogenase reversible, EC 1.1.1.75, 2.3.1.37
   Aminoacetone + H+ + NADH ⇌ 1-Aminopropan-2-ol + NAD+  (cytosol)
   Genes: k141_172_116

2. Aspartate kinase, EC 2.7.2.4
   L-Aspartate + ATP ⇌ 4-Phospho-L-aspartate + ADP  (cytosol)
   Genes: k141_118_20 or k141_172_109 or k141_193_30

3. Aspartate-semialdehyde dehydrogenase, EC 1.2.1.11
   L-Aspartate 4-semialdehyde + NADP+ + Phosphate ⇌ 4-Phospho-L-aspartate + H+ + NADPH  (cytosol)
   Genes: k141_136_64 or k141_48_118

4. L-allo-threonine dehydrogenase, EC 1.1.1.381
   L-Allo-threonine + NADP+ ⇌ L-2-Amino-3-oxobutanoate + H+ + NADPH  (cytosol)
   Genes: k141_126_8

5. Homoserine dehydrogenase (NADPH), EC 1.1.1.3
   L-Homoserine + NADP+ ⇌ L-Aspartate 4-semialdehyde + H+ + NADPH  (cytosol)
   Genes: k141_172_109 or k141_193_30

6. Dihydrodipicolinate synthase
   L-Aspartate 4-semialdehyde + Pyruvate → 2,3-Dihydrodipicolinate + 2 H2O + H+  (cytosol)
   Genes: k141_102_30 or k141_97_12

7. Dihydrodipicolinate reductase (NADPH), EC 1.3.1.26
   2,3-Dihydrodipicolinate + H+ + NADPH → NADP+ + 2,3,4,5-Tetrahydrodipicolinate  (cytosol)
   Genes: k141_193_58

8. Tetrahydrodipicolinate succinylase, EC 2.3.1.117
   H2O + Succinyl-CoA + 2,3,4,5-Tetrahydrodipicolinate → CoA + N-Succinyl-2-L-amino-6-oxoheptanedioate  (cytosol)
   Genes: k141_190_35 or k141_193_188

9. Succinyldiaminopimelate transaminase, EC 2.6.1.17
   2-Oxoglutarate + N-Succinyl-LL-2,6-diaminoheptanedioate ⇌ L-Glutamate + N-Succinyl-2-L-amino-6-oxoheptanedioate  (cytosol)
   Genes: k141_136_18 or k141_141_336 or k141_212_132 or k141_215_137 or k141_217_109 or k141_30_52 or k141_48_192

10. Homoserine kinase, EC 2.7.1.39
   ATP + L-Homoserine → ADP + H+ + O-Phospho-L-homoserine  (cytosol)
   Genes: k141_193_31

11. Threonine synthase, EC 4.2.3.1
   H2O + O-Phospho-L-homoserine → Phosphate + L-Threonine  (cytosol)
   Genes: k141_193_32

12. Threonine aldolase, EC 4.1.2.48, 4.1.2.5
   L-Threonine → Acetaldehyde + Glycine  (cytosol)
   Genes: k141_0_103 or k141_217_75

13. Phospho-L-threonine phosphatase (periplasmic), EC 3.1.3
   H2O + L-Threonine O-3-phosphate → Phosphate + L-Threonine  (periplasm)
   Genes: k141_118_50 or k141_190_111

14. Succinyl-diaminopimelate desuccinylase, EC 3.5.1.18
   H2O + N-Succinyl-LL-2,6-diaminoheptanedioate → LL-2,6-Diaminoheptanedioate + Succinate  (cytosol)
   Genes: k141_102_37 or k141_141_113

15. Diaminopimelate epimerase, EC 5.1.1.7
   LL-2,6-Diaminoheptanedioate ⇌ Meso-2,6-Diaminoheptanedioate  (cytosol)
   Genes: k141_179_41

16. Diaminopimelate decarboxylase, EC 4.1.1.20
   Meso-2,6-Diaminoheptanedioate + H+ → CO2 + L-Lysine  (cytosol)
   Genes: k141_141_162

17. Lysine decarboxylase, EC 4.1.1.18
   H+ + L-Lysine → 1,5-Diaminopentane + CO2  (cytosol)
   Genes: k141_118_108 or k141_118_123 or k141_193_209

18. L-allo-Threonine Aldolase
   L-Allo-threonine → Acetaldehyde + Glycine  (cytosol)
   Genes: k141_0_103 or k141_217_75